HS (PaulineGHG/aucomana): guanosine nucleotides degradation III
Organism: an organism or community that the file does not name
4 reactions and 11 genes.

- H2O + GMP => guanosine + phosphate in the cytosol. multifunctional protein SurE, encoded by (CP000802_1_0718) or (CP000802_1_0557) or (CP000802_1_2873) or (CP000802_1_2429) or (CP000802_1_4606).
- guanosine + phosphate <=> guanine + α-D-ribose-1-phosphate in the cytosol. purine nucleoside phosphorylase, encoded by CP000802_1_4617.
- H+ + H2O + guanine => ammonium + xanthine in the cytosol. guanine deaminase, encoded by CP000802_1_3038.
- xanthine + H2O + NAD+ <=> urate + NADH + H+ in the cytosol. xanthine dehydrogenase, iron-sulfur binding subunit, encoded by (CP000802_1_3022) or (CP000802_1_3023) or (CP000802_1_3021) or (CP000802_1_3030).